peptidoglycan recycling I in an organism or community that the file does not name
Subsystem of filtered-Reactions.tbl (DriesClose/Validation-PaRMMoSaHN), a genome-scale metabolic model of an organism or community that the file does not name. It holds 10 reactions and 7 genes.

- D-Glucosamine1-phosphate <=> D-Glucosamine phosphate in the cytosol. D-Glucosamine 1-phosphate 1,6-phosphomutase (EC 5.4.2.10), encoded by KDHFCO_02345.
- H2O + N-Acetyl-D-galactosamine 6-phosphate <=> Acetate + D-Galactosamine 6-phosphate in the cytosol. N-Acetyl-D-galactosamine 6-phosphate amidohydrolase (EC 3.5.1.25, 3.5.1.80), encoded by KDHFCO_05855.
- Acetyl-CoA + D-Glucosamine1-phosphate => H+ + CoA + N-Acetyl-D-glucosamine1-phosphate in the cytosol. Acetyl-CoA:D-glucosamine-1-phosphate N-acetyltransferase (EC 2.3.1.157), encoded by KDHFCO_10725.
- UTP + N-Acetyl-D-glucosamine1-phosphate <=> PPi + UDP-N-acetylglucosamine in the cytosol. UTP:N-acetyl-alpha-D-glucosamine-1-phosphate uridylyltransferase (EC 2.7.7.23), encoded by KDHFCO_10725.
- Phosphoenolpyruvate + UDP-N-acetylglucosamine => Phosphate + UDP-N-acetylglucosamine enolpyruvate in the cytosol. Phosphoenolpyruvate:UDP-N-acetyl-D-glucosamine 1-carboxyvinyl-transferase (EC 2.5.1.7), encoded by KDHFCO_01735 or KDHFCO_02685.
- H+ + NADH + UDP-N-acetylglucosamine enolpyruvate => NAD + UDP-MurNAc in the cytosol. UDP-N-acetylmuramate:NADP+ oxidoreductase (EC 1.3.1.98, 1.1.1.158), encoded by KDHFCO_06970.
- H+ + NADPH + UDP-N-acetylglucosamine enolpyruvate => NADP + UDP-MurNAc in the cytosol. UDP-N-acetylmuramate:NADP+ oxidoreductase (EC 1.3.1.98, 1.1.1.158), encoded by KDHFCO_06970.
- H2O + MurNAc 6-phosphate => H+ + D-Lactate + N-Acetyl-D-glucosamine 6-phosphate in the cytosol. N-acetylmuramate 6-phosphate hydro-lyase (N-acetyl-D-glucosamine 6-phosphate forming) (EC 4.2.1.126), encoded by KDHFCO_07450.
- H2O + N-Acetyl-D-glucosamine 6-phosphate => Acetate + D-Glucosamine phosphate in the cytosol. N-Acetyl-D-glucosamine-6-phosphate amidohydrolase (EC 3.5.1.25, 3.5.1.80), encoded by KDHFCO_05855.
- H2O + 2-acetamido-3-O-[(1R)-1-carboxylatoethyl]-2-deoxy-6-O-phosphonato-beta-D-glucopyranose => D-Lactate + N-Acetyl-D-glucosamine 6-phosphate in the cytosol. N-acetylmuramate 6-phosphate hydro-lyase (N-acetyl-D-glucosamine 6-phosphate forming) (EC 4.2.1.126), encoded by KDHFCO_07450.